bin2.mdl (vicru93/Community-scale-metabolic-modelling-in-AD): Porphyrin and chlorophyll metabolism
Organism: an organism or community that the file does not name
14 reactions.
The model file names no subsystems; reactions are grouped by the subsystem or pathway that their identifiers have in BiGG, VMH, KEGG or MetaCyc, so a group may be only a fragment of its pathway.

1. (S)-4-Amino-5-oxopentanoate 4,5-aminomutase (rxn01629_c0), EC 5.4.3.8
   L-Glutamate1-semialdehyde -> 5-Aminolevulinate  (cytosol)
   Rhea 14268, 14266; KEGG R02272; MetaNetX MNXR99850

2. 5-aminolevulinate hydro-lyase (adding 5-aminolevulinate and cyclizing; porphobilinogen-forming) (rxn00029_c0), EC 4.2.1.24
   2 5-Aminolevulinate -> 2 H2O + H+ + Porphobilinogen  (cytosol)
   Rhea 24067; KEGG R00036; MetaNetX MNXR103095

3. porphobilinogen:(4-[2-carboxyethyl]-3-[carboxymethyl]pyrrol-2-yl)methyltransferase (hydrolysing) (rxn00060_c0), EC 4.3.1.8, 2.5.1.61
   4 Porphobilinogen + H2O -> Hydroxymethylbilane + 4 NH3  (cytosol)
   Rhea 13186, 13188; KEGG R00084; MetaNetX MNXR100658

4. Hydroxymethylbilane hydro-lyase(cyclizing) (rxn02264_c0), EC 4.2.1.75
   Hydroxymethylbilane -> UroporphyrinogenIII + H2O  (cytosol)
   Rhea 18968; KEGG R03165; MetaNetX MNXR105139

5. S-Adenosyl-L-methionine:uroporphyrin-III C-methyltransferase (rxn02287_c0), EC 2.1.1.107
   2 S-Adenosyl-L-methionine + UroporphyrinogenIII -> 2 S-Adenosyl-homocysteine + H+ + Precorrin 2  (cytosol)
   Rhea 32460, 32462; KEGG R03194; MetaNetX MNXR105137

6. Uroporphyrinogen-III carboxy-lyase (rxn02288_c0), EC 4.1.1.37
   4 H+ + UroporphyrinogenIII -> 4 CO2 + CoproporphyrinogenIII  (cytosol)
   Rhea 19866, 19868; KEGG R03197; MetaNetX MNXR105140

7. coproporphyrinogen-III:S-adenosyl-L-methionine oxidoreductase(decarboxylating) (rxn04704_c0), EC 1.3.98.3, 1.3.99.22
   CoproporphyrinogenIII + 2 S-Adenosyl-L-methionine -> 2 CO2 + 2 L-Methionine + ProtoporphyrinogenIX + 2 5'-Deoxyadenosine  (cytosol)
   Rhea 15428, 15426; KEGG R06895; MetaNetX MNXR96881

8. ATP:cobinamide Cobeta-adenosyltransferase (rxn05029_c0), EC 2.5.1.17
   ATP + H+ + Cobinamide -> Triphosphate + Adenosyl cobinamide  (cytosol)
   Rhea 14728; KEGG R07268; MetaNetX MNXR134792, MNXR110951

9. rxn04413 (rxn04413_c0), EC 2.7.1.156
   Adenosyl cobinamide + GTP -> GDP + H+ + Adenosyl cobinamide phosphate  (cytosol)
   Rhea 15768, 15766; KEGG R06558; MetaNetX MNXR110348

10. Adenosyl cobinamide phosphate guanyltransferase (rxn03537_c0), EC 2.7.7.62
   Adenosyl cobinamide phosphate + GTP -> Adenosylcobinamide-GDP + PPi + H+  (cytosol)
   Rhea 22715; KEGG R05222; MetaNetX MNXR95216

11. Adenosylcobalamin 5'-phosphate synthase (rxn03538_c0), EC 2.7.8.26
   alpha-Ribazole + Adenosylcobinamide-GDP -> H+ + GMP + Calomide  (cytosol)
   Rhea 16052; KEGG R05223; MetaNetX MNXR125857

12. Nicotinate-nucleotide:dimethylbenzimidazole phospho-D-ribosyltransferase (rxn02897_c0), EC 2.4.2.21
   Nicotinate ribonucleotide + Dimethylbenzimidazole -> Niacin + H+ + alpha-Ribazole 5'-phosphate  (cytosol)
   Rhea 11199, 11197; KEGG R04148; MetaNetX MNXR139254, MNXR101979

13. alpha-ribazole 5-phosphate phosphatase (rxn03150_c0), EC 3.1.3.73
   alpha-Ribazole 5'-phosphate + H2O -> alpha-Ribazole + Phosphate  (cytosol)
   Rhea 24459, 30370; KEGG R04594; MetaNetX MNXR104116

14. protoheme ferro-lyase (protoporphyrin-forming) (rxn00224_c0), EC 4.99.1.1
   Protoporphyrin + Fe2+ -> Heme + 2 H+  (cytosol)
   Rhea 22587, 22586; KEGG R00310; MetaNetX MNXR138966, MNXR99471